L-leucine degradation I in an organism or community that the file does not name
Subsystem of L_lactis_NZ9000 (DriesClose/Validation-PaRMMoSaHN), a genome-scale metabolic model of an organism or community that the file does not name. It holds 7 reactions and 5 genes.

1. L-Leucine:2-oxoglutarate aminotransferase (rxn00806_c0), EC 2.6.1.42
   2-Oxoglutarate + L-Leucine ⇌ L-Glutamate + 4MOP  (cytosol)
   Genes: KDHFCO_06155

2. L-Valine:2-oxoglutarate aminotransferase (rxn00903_c0), EC 2.6.1.42
   2-Oxoglutarate + L-Valine ⇌ L-Glutamate + 3-Methyl-2-oxobutanoate  (cytosol)
   Genes: KDHFCO_06155

3. L-Isoleucine:2-oxoglutarate aminotransferase (rxn01575_c0), EC 2.6.1.42
   2-Oxoglutarate + L-Isoleucine ⇌ L-Glutamate + 3MOP  (cytosol)
   Genes: KDHFCO_06155

4. (S)-3-methyl-2-oxopentanoate:NAD+ 2-oxidoreductase (CoA-methylbutanoylating) (rxn02269_c0), EC 1.2.1.25
   NAD + CoA + 3MOP → CO2 + NADH + 2-Methylbutyryl-CoA  (cytosol)
   Genes: KDHFCO_00395 and KDHFCO_00400

5. 3-methyl-2-oxobutanoate:NAD+ oxidoreductase (CoA-mehtylpropanoylating) (rxn00899_c0), EC 1.2.1.25
   NAD + CoA + 3-Methyl-2-oxobutanoate → CO2 + NADH + Isobutyryl-CoA  (cytosol)
   Genes: KDHFCO_00395 and KDHFCO_00400

6. 4-methyl-2-oxopentanoate:NAD+ oxidoreductase (CoA-mehtylpropanoylating) (rxn01207_c0), EC 1.2.1.25
   NAD + CoA + 4MOP → CO2 + NADH + Isovaleryl-CoA  (cytosol)
   Genes: KDHFCO_00395 and KDHFCO_00400

7. 3-Methylcrotonoyl-CoA:carbon-dioxide ligase (ADP-forming) (rxn02889_c0), EC 6.4.1.4
   ATP + H2CO3 + Dimethylacryloyl-CoA → Phosphate + H+ + ADP + 3-Methylglutaconyl-CoA  (cytosol)
   Genes: KDHFCO_03370 or KDHFCO_09230